tarmodelspmobe2 (hongzhonglu/AlphaGEM): Transport [ce, erm]
Organism: an organism or community that the file does not name
60 reactions and 3 genes.

- 1-phosphatidyl-1D-myo-inositol (1-16:0, 2-16:1) [erm] <=> 1-phosphatidyl-1D-myo-inositol (1-16:0, 2-16:1) [ce]. 1-phosphatidyl-1D-myo-inositol (1-16:0, 2-16:1) transport, ER membrane-cell envelope, no gene assigned.
- 1-phosphatidyl-1D-myo-inositol (1-16:1, 2-16:1) [erm] <=> 1-phosphatidyl-1D-myo-inositol (1-16:1, 2-16:1) [ce]. 1-phosphatidyl-1D-myo-inositol (1-16:1, 2-16:1) transport, ER membrane-cell envelope, no gene assigned.
- 1-phosphatidyl-1D-myo-inositol (1-18:0, 2-16:1) [erm] <=> 1-phosphatidyl-1D-myo-inositol (1-18:0, 2-16:1) [ce]. 1-phosphatidyl-1D-myo-inositol (1-18:0, 2-16:1) transport, ER membrane-cell envelope, no gene assigned.
- 1-phosphatidyl-1D-myo-inositol (1-18:1, 2-16:1) [erm] <=> 1-phosphatidyl-1D-myo-inositol (1-18:1, 2-16:1) [ce]. 1-phosphatidyl-1D-myo-inositol (1-18:1, 2-16:1) transport, ER membrane-cell envelope, no gene assigned.
- 1-phosphatidyl-1D-myo-inositol (1-16:0, 2-18:1) [erm] <=> 1-phosphatidyl-1D-myo-inositol (1-16:0, 2-18:1) [ce]. 1-phosphatidyl-1D-myo-inositol (1-16:0, 2-18:1) transport, ER membrane-cell envelope, no gene assigned.
- 1-phosphatidyl-1D-myo-inositol (1-16:1, 2-18:1) [erm] <=> 1-phosphatidyl-1D-myo-inositol (1-16:1, 2-18:1) [ce]. 1-phosphatidyl-1D-myo-inositol (1-16:1, 2-18:1) transport, ER membrane-cell envelope, no gene assigned.
- 1-phosphatidyl-1D-myo-inositol (1-18:0, 2-18:1) [erm] <=> 1-phosphatidyl-1D-myo-inositol (1-18:0, 2-18:1) [ce]. 1-phosphatidyl-1D-myo-inositol (1-18:0, 2-18:1) transport, ER membrane-cell envelope, no gene assigned.
- 1-phosphatidyl-1D-myo-inositol (1-18:1, 2-18:1) [erm] <=> 1-phosphatidyl-1D-myo-inositol (1-18:1, 2-18:1) [ce]. 1-phosphatidyl-1D-myo-inositol (1-18:1, 2-18:1) transport, ER membrane-cell envelope, no gene assigned.
- phosphatidylcholine (1-16:0, 2-16:1) [erm] <=> phosphatidylcholine (1-16:0, 2-16:1) [ce]. phosphatidylcholine (1-16:0, 2-16:1) transport, ER membrane-cell envelope, no gene assigned.
- phosphatidylcholine (1-16:1, 2-16:1) [erm] <=> phosphatidylcholine (1-16:1, 2-16:1) [ce]. phosphatidylcholine (1-16:1, 2-16:1) transport, ER membrane-cell envelope, no gene assigned.
- phosphatidylcholine (1-18:0, 2-16:1) [erm] <=> phosphatidylcholine (1-18:0, 2-16:1) [ce]. phosphatidylcholine (1-18:0, 2-16:1) transport, ER membrane-cell envelope, no gene assigned.
- phosphatidylcholine (1-18:1, 2-16:1) [erm] <=> phosphatidylcholine (1-18:1, 2-16:1) [ce]. phosphatidylcholine (1-18:1, 2-16:1) transport, ER membrane-cell envelope, no gene assigned.
- phosphatidylcholine (1-16:0, 2-18:1) [erm] <=> phosphatidylcholine (1-16:0, 2-18:1) [ce]. phosphatidylcholine (1-16:0, 2-18:1) transport, ER membrane-cell envelope, no gene assigned.
- phosphatidylcholine (1-16:1, 2-18:1) [erm] <=> phosphatidylcholine (1-16:1, 2-18:1) [ce]. phosphatidylcholine (1-16:1, 2-18:1) transport, ER membrane-cell envelope, no gene assigned.
- phosphatidylcholine (1-18:0, 2-18:1) [erm] <=> phosphatidylcholine (1-18:0, 2-18:1) [ce]. phosphatidylcholine (1-18:0, 2-18:1) transport, ER membrane-cell envelope, no gene assigned.
- phosphatidylcholine (1-18:1, 2-18:1) [erm] <=> phosphatidylcholine (1-18:1, 2-18:1) [ce]. phosphatidylcholine (1-18:1, 2-18:1) transport, ER membrane-cell envelope, no gene assigned.
- phosphatidylethanolamine (1-16:0, 2-16:1) [erm] <=> phosphatidylethanolamine (1-16:0, 2-16:1) [ce]. phosphatidylethanolamine (1-16:0, 2-16:1) transport, ER membrane-cell envelope, encoded by P28876 or O94296.
- phosphatidylethanolamine (1-16:1, 2-16:1) [erm] <=> phosphatidylethanolamine (1-16:1, 2-16:1) [ce]. phosphatidylethanolamine (1-16:1, 2-16:1) transport, ER membrane-cell envelope, encoded by P28876 or O94296.
- phosphatidylethanolamine (1-18:0, 2-16:1) [erm] <=> phosphatidylethanolamine (1-18:0, 2-16:1) [ce]. phosphatidylethanolamine (1-18:0, 2-16:1) transport, ER membrane-cell envelope, encoded by P28876 or O94296.
- phosphatidylethanolamine (1-18:1, 2-16:1) [erm] <=> phosphatidylethanolamine (1-18:1, 2-16:1) [ce]. phosphatidylethanolamine (1-18:1, 2-16:1) transport, ER membrane-cell envelope, encoded by P28876 or O94296.
- phosphatidylethanolamine (1-16:0, 2-18:1) [erm] <=> phosphatidylethanolamine (1-16:0, 2-18:1) [ce]. phosphatidylethanolamine (1-16:0, 2-18:1) transport, ER membrane-cell envelope, encoded by P28876 or O94296.
- phosphatidylethanolamine (1-16:1, 2-18:1) [erm] <=> phosphatidylethanolamine (1-16:1, 2-18:1) [ce]. phosphatidylethanolamine (1-16:1, 2-18:1) transport, ER membrane-cell envelope, encoded by P28876 or O94296.
- phosphatidylethanolamine (1-18:0, 2-18:1) [erm] <=> phosphatidylethanolamine (1-18:0, 2-18:1) [ce]. phosphatidylethanolamine (1-18:0, 2-18:1) transport, ER membrane-cell envelope, encoded by P28876 or O94296.
- phosphatidylethanolamine (1-18:1, 2-18:1) [erm] <=> phosphatidylethanolamine (1-18:1, 2-18:1) [ce]. phosphatidylethanolamine (1-18:1, 2-18:1) transport, ER membrane-cell envelope, encoded by P28876 or O94296.
- phosphatidyl-L-serine (1-16:0, 2-16:1) [erm] <=> phosphatidyl-L-serine (1-16:0, 2-16:1) [ce]. phosphatidyl-L-serine (1-16:0, 2-16:1) transport, ER membrane-cell envelope, encoded by P28876 or Q10309.
- phosphatidyl-L-serine (1-16:1, 2-16:1) [erm] <=> phosphatidyl-L-serine (1-16:1, 2-16:1) [ce]. phosphatidyl-L-serine (1-16:1, 2-16:1) transport, ER membrane-cell envelope, encoded by P28876 or Q10309.
- phosphatidyl-L-serine (1-18:0, 2-16:1) [erm] <=> phosphatidyl-L-serine (1-18:0, 2-16:1) [ce]. phosphatidyl-L-serine (1-18:0, 2-16:1) transport, ER membrane-cell envelope, encoded by P28876 or Q10309.
- phosphatidyl-L-serine (1-18:1, 2-16:1) [erm] <=> phosphatidyl-L-serine (1-18:1, 2-16:1) [ce]. phosphatidyl-L-serine (1-18:1, 2-16:1) transport, ER membrane-cell envelope, encoded by P28876 or Q10309.
- phosphatidyl-L-serine (1-16:0, 2-18:1) [erm] <=> phosphatidyl-L-serine (1-16:0, 2-18:1) [ce]. phosphatidyl-L-serine (1-16:0, 2-18:1) transport, ER membrane-cell envelope, encoded by P28876 or Q10309.
- phosphatidyl-L-serine (1-16:1, 2-18:1) [erm] <=> phosphatidyl-L-serine (1-16:1, 2-18:1) [ce]. phosphatidyl-L-serine (1-16:1, 2-18:1) transport, ER membrane-cell envelope, encoded by P28876 or Q10309.
- phosphatidyl-L-serine (1-18:0, 2-18:1) [erm] <=> phosphatidyl-L-serine (1-18:0, 2-18:1) [ce]. phosphatidyl-L-serine (1-18:0, 2-18:1) transport, ER membrane-cell envelope, encoded by P28876 or Q10309.
- phosphatidyl-L-serine (1-18:1, 2-18:1) [erm] <=> phosphatidyl-L-serine (1-18:1, 2-18:1) [ce]. phosphatidyl-L-serine (1-18:1, 2-18:1) transport, ER membrane-cell envelope, encoded by P28876 or Q10309.
- lignoceric acid [ce] <=> lignoceric acid [erm]. lignoceric acid transport, cell envelope-ER membrane, no gene assigned. MetaNetX MNXR128298.
- cerotic acid [ce] <=> cerotic acid [erm]. cerotic acid transport, cell envelope-ER membrane, no gene assigned. MetaNetX MNXR136128.
- phosphatidate (1-16:0, 2-16:1) [ce] <=> phosphatidate (1-16:0, 2-16:1) [erm]. phosphatidate (1-16:0, 2-16:1) transport, cell envelope-ER membrane, no gene assigned.
- phosphatidate (1-16:1, 2-16:1) [ce] <=> phosphatidate (1-16:1, 2-16:1) [erm]. phosphatidate (1-16:1, 2-16:1) transport, cell envelope-ER membrane, no gene assigned.
- phosphatidate (1-18:0, 2-16:1) [ce] <=> phosphatidate (1-18:0, 2-16:1) [erm]. phosphatidate (1-18:0, 2-16:1) transport, cell envelope-ER membrane, no gene assigned.
- phosphatidate (1-18:1, 2-16:1) [ce] <=> phosphatidate (1-18:1, 2-16:1) [erm]. phosphatidate (1-18:1, 2-16:1) transport, cell envelope-ER membrane, no gene assigned.
- phosphatidate (1-16:0, 2-18:1) [ce] <=> phosphatidate (1-16:0, 2-18:1) [erm]. phosphatidate (1-16:0, 2-18:1) transport, cell envelope-ER membrane, no gene assigned.
- phosphatidate (1-16:1, 2-18:1) [ce] <=> phosphatidate (1-16:1, 2-18:1) [erm]. phosphatidate (1-16:1, 2-18:1) transport, cell envelope-ER membrane, no gene assigned.
- phosphatidate (1-18:0, 2-18:1) [ce] <=> phosphatidate (1-18:0, 2-18:1) [erm]. phosphatidate (1-18:0, 2-18:1) transport, cell envelope-ER membrane, no gene assigned.
- phosphatidate (1-18:1, 2-18:1) [ce] <=> phosphatidate (1-18:1, 2-18:1) [erm]. phosphatidate (1-18:1, 2-18:1) transport, cell envelope-ER membrane, no gene assigned.
- 1-phosphatidyl-1D-myo-inositol 4-phosphate (1-16:0, 2-16:1) [ce] <=> 1-phosphatidyl-1D-myo-inositol 4-phosphate (1-16:0, 2-16:1) [erm]. 1-phosphatidyl-1D-myo-inositol 4-phosphate (1-16:0, 2-16:1) transport, cell envelope-ER membrane, no gene assigned.
- 1-phosphatidyl-1D-myo-inositol 4-phosphate (1-16:1, 2-16:1) [ce] <=> 1-phosphatidyl-1D-myo-inositol 4-phosphate (1-16:1, 2-16:1) [erm]. 1-phosphatidyl-1D-myo-inositol 4-phosphate (1-16:1, 2-16:1) transport, cell envelope-ER membrane, no gene assigned.
- 1-phosphatidyl-1D-myo-inositol 4-phosphate (1-18:0, 2-16:1) [ce] <=> 1-phosphatidyl-1D-myo-inositol 4-phosphate (1-18:0, 2-16:1) [erm]. 1-phosphatidyl-1D-myo-inositol 4-phosphate (1-18:0, 2-16:1) transport, cell envelope-ER membrane, no gene assigned.
- 1-phosphatidyl-1D-myo-inositol 4-phosphate (1-18:1, 2-16:1) [ce] <=> 1-phosphatidyl-1D-myo-inositol 4-phosphate (1-18:1, 2-16:1) [erm]. 1-phosphatidyl-1D-myo-inositol 4-phosphate (1-18:1, 2-16:1) transport, cell envelope-ER membrane, no gene assigned.
- 1-phosphatidyl-1D-myo-inositol 4-phosphate (1-16:0, 2-18:1) [ce] <=> 1-phosphatidyl-1D-myo-inositol 4-phosphate (1-16:0, 2-18:1) [erm]. 1-phosphatidyl-1D-myo-inositol 4-phosphate (1-16:0, 2-18:1) transport, cell envelope-ER membrane, no gene assigned.
- 1-phosphatidyl-1D-myo-inositol 4-phosphate (1-16:1, 2-18:1) [ce] <=> 1-phosphatidyl-1D-myo-inositol 4-phosphate (1-16:1, 2-18:1) [erm]. 1-phosphatidyl-1D-myo-inositol 4-phosphate (1-16:1, 2-18:1) transport, cell envelope-ER membrane, no gene assigned.
- 1-phosphatidyl-1D-myo-inositol 4-phosphate (1-18:0, 2-18:1) [ce] <=> 1-phosphatidyl-1D-myo-inositol 4-phosphate (1-18:0, 2-18:1) [erm]. 1-phosphatidyl-1D-myo-inositol 4-phosphate (1-18:0, 2-18:1) transport, cell envelope-ER membrane, no gene assigned.
- 1-phosphatidyl-1D-myo-inositol 4-phosphate (1-18:1, 2-18:1) [ce] <=> 1-phosphatidyl-1D-myo-inositol 4-phosphate (1-18:1, 2-18:1) [erm]. 1-phosphatidyl-1D-myo-inositol 4-phosphate (1-18:1, 2-18:1) transport, cell envelope-ER membrane, no gene assigned.
- 1-phosphatidyl-1D-myo-inositol 4,5-bisphosphate (1-16:0, 2-16:1) [ce] <=> 1-phosphatidyl-1D-myo-inositol 4,5-bisphosphate (1-16:0, 2-16:1) [erm]. 1-phosphatidyl-1D-myo-inositol 4,5-bisphosphate (1-16:0, 2-16:1) transport, cell envelope-ER membrane, no gene assigned.
- 1-phosphatidyl-1D-myo-inositol 4,5-bisphosphate (1-16:1, 2-16:1) [ce] <=> 1-phosphatidyl-1D-myo-inositol 4,5-bisphosphate (1-16:1, 2-16:1) [erm]. 1-phosphatidyl-1D-myo-inositol 4,5-bisphosphate (1-16:1, 2-16:1) transport, cell envelope-ER membrane, no gene assigned.
- 1-phosphatidyl-1D-myo-inositol 4,5-bisphosphate (1-18:0, 2-16:1) [ce] <=> 1-phosphatidyl-1D-myo-inositol 4,5-bisphosphate (1-18:0, 2-16:1) [erm]. 1-phosphatidyl-1D-myo-inositol 4,5-bisphosphate (1-18:0, 2-16:1) transport, cell envelope-ER membrane, no gene assigned.
- 1-phosphatidyl-1D-myo-inositol 4,5-bisphosphate (1-18:1, 2-16:1) [ce] <=> 1-phosphatidyl-1D-myo-inositol 4,5-bisphosphate (1-18:1, 2-16:1) [erm]. 1-phosphatidyl-1D-myo-inositol 4,5-bisphosphate (1-18:1, 2-16:1) transport, cell envelope-ER membrane, no gene assigned.
- 1-phosphatidyl-1D-myo-inositol 4,5-bisphosphate (1-16:0, 2-18:1) [ce] <=> 1-phosphatidyl-1D-myo-inositol 4,5-bisphosphate (1-16:0, 2-18:1) [erm]. 1-phosphatidyl-1D-myo-inositol 4,5-bisphosphate (1-16:0, 2-18:1) transport, cell envelope-ER membrane, no gene assigned.
- 1-phosphatidyl-1D-myo-inositol 4,5-bisphosphate (1-16:1, 2-18:1) [ce] <=> 1-phosphatidyl-1D-myo-inositol 4,5-bisphosphate (1-16:1, 2-18:1) [erm]. 1-phosphatidyl-1D-myo-inositol 4,5-bisphosphate (1-16:1, 2-18:1) transport, cell envelope-ER membrane, no gene assigned.
- 1-phosphatidyl-1D-myo-inositol 4,5-bisphosphate (1-18:0, 2-18:1) [ce] <=> 1-phosphatidyl-1D-myo-inositol 4,5-bisphosphate (1-18:0, 2-18:1) [erm]. 1-phosphatidyl-1D-myo-inositol 4,5-bisphosphate (1-18:0, 2-18:1) transport, cell envelope-ER membrane, no gene assigned.
- 1-phosphatidyl-1D-myo-inositol 4,5-bisphosphate (1-18:1, 2-18:1) [ce] <=> 1-phosphatidyl-1D-myo-inositol 4,5-bisphosphate (1-18:1, 2-18:1) [erm]. 1-phosphatidyl-1D-myo-inositol 4,5-bisphosphate (1-18:1, 2-18:1) transport, cell envelope-ER membrane, no gene assigned.
- zymosteryl palmitoleate [erm] <=> zymosteryl palmitoleate [ce]. zymosteryl palmitoleate transport, ER membrane-cell envelope, no gene assigned.
- zymosteryl oleate [erm] <=> zymosteryl oleate [ce]. zymosteryl oleate transport, ER membrane-cell envelope, no gene assigned.